Terpenoid backbone biosynthesis in Limosilactobacillus reuteri
Subsystem of Lactobacillus reuteri strain 105p (Tjmoutinho/Lactobacillus), a genome-scale metabolic model of Limosilactobacillus reuteri. It holds 9 reactions and 8 genes.
The model file names no subsystems; reactions are grouped by the subsystem or pathway that their identifiers have in BiGG, VMH, KEGG or MetaCyc, so a group may be only a fragment of its pathway.

1. ATP:(R)-mevalonate 5-phosphotransferase, EC 2.7.1.36
   ATP + Mevalonic acid <-> ADP + H+ + 5-phosphomevalonate  (cytosol)
   Genes: 1598_._335_._peg_._2153 or 1598_._335_._peg_._2160

2. ATP:(R)-5-phosphomevalonate phosphotransferase, EC 2.7.4.2
   ATP + H+ + 5-phosphomevalonate <-> ADP + 5-diphosphomevalonate  (cytosol)
   Genes: 1598_._335_._peg_._2155

3. ATP:(R)-5-diphosphomevalonate carboxy-lyase (adding ATP; isopentenyl-diphosphate-forming), EC 4.1.1.33
   ATP + 5-diphosphomevalonate -> ADP + Phosphate + CO2 + Isopentenyldiphosphate  (cytosol)
   Genes: 1598_._335_._peg_._2154

4. Isopentenyl-diphosphate delta3-delta2-isomerase, EC 5.3.3.2
   Isopentenyldiphosphate <-> DMAPP  (cytosol)
   Genes: 1598_._335_._peg_._2156

5. Dimethylallyl-diphosphate:isopentenyl-diphosphate, EC 2.5.1.1
   Isopentenyldiphosphate + DMAPP -> PPi + H+ + Geranyldiphosphate  (cytosol)
   Genes: 1598_._335_._peg_._1847

6. Geranyl-diphosphate:isopentenyl-diphosphate geranyltrans-transferase, EC 2.5.1.10
   Isopentenyldiphosphate + Geranyldiphosphate -> PPi + H+ + Farnesyldiphosphate  (cytosol)
   Genes: 1598_._335_._peg_._1847 or 1598_._335_._peg_._1847

7. Undecaprenyl diphosphate synthase, EC 2.5.1.31
   8 Isopentenyldiphosphate + Farnesyldiphosphate <-> 8 PPi + 8 H+ + Bactoprenyl diphosphate  (cytosol)
   Genes: 1598_._335_._peg_._695

8. (2E,6E)-farnesyl-diphosphate:isopentenyl-diphosphate farnesyltranstransferase (adding 3 isopentenyl units), EC 2.5.1.83
   3 Isopentenyldiphosphate + Farnesyldiphosphate -> 3 PPi + 3 H+ + all-trans-Hexaprenyl diphosphate  (cytosol)

9. (R)-Mevalonate:NAD+ oxidoreductase (CoA-acetylating), EC 1.1.1.88
   2 NAD + CoA + Mevalonic acid <-> 2 NADH + 2 H+ + HMG-CoA  (cytosol)
   Genes: 1598_._335_._peg_._2021